peptidoglycan recycling II in Bacteroides caecimuris
Subsystem of I48 (AGStecher/OMM12-Resource), a genome-scale metabolic model of Bacteroides caecimuris. It holds 8 reactions and 4 genes.

1. chitobiose N-acetylglucosaminohydrolase, EC 3.2.1.52, 3.2.1.29, 3.2.1.30
   H2O + Chitobiose → 2 N-Acetyl-D-glucosamine  (cytosol)
   Genes: QQR17804_1 or QQR17805_1 or QQR18913_1 or QQR18995_1

2. beta-D-Galactosyl-1,4-beta-D-glucosylceramide N-acetylhexosaminohydrolase, EC 3.2.1.52, 3.2.1.29, 3.2.1.30
   H2O + GA2 → LacCer + N-Acetyl-D-chondrosamine  (cytosol)
   Genes: QQR17804_1 or QQR17805_1 or QQR18913_1 or QQR18995_1

3. Trihexosylceramide N-acetylhexosaminohydrolase, EC 3.2.1.52, 3.2.1.29, 3.2.1.30
   H2O + Globoside → N-Acetyl-D-chondrosamine + Trihexosylceramide  (cytosol)
   Genes: QQR17804_1 or QQR17805_1 or QQR18913_1 or QQR18995_1

4. N-Acetyl-D-galactosaminyl-(N-acetylneuraminyl)-D-galactosyl-D- glucosylceramide N-acetylhexosaminohydrolase, EC 3.2.1.52, 3.2.1.29, 3.2.1.30
   H2O + GM2 → N-Acetyl-D-chondrosamine + GM3  (cytosol)
   Genes: QQR17804_1 or QQR17805_1 or QQR18913_1 or QQR18995_1

5. chitobiose N-acetylglucosaminohydrolase, EC 3.2.1.52, 3.2.1.29, 3.2.1.30
   H2O + Chitobiose → 2 N-Acetyl-beta-D-glucosamine  (cytosol)
   Genes: QQR17804_1 or QQR17805_1 or QQR18913_1 or QQR18995_1

6. beta-D-Galactosyl-1,4-beta-D-glucosylceramide N-acetylhexosaminohydrolase, EC 3.2.1.52, 3.2.1.29, 3.2.1.30
   H2O + GA2 → LacCer + N-Acetyl-beta-D-galactosamine  (cytosol)
   Genes: QQR17804_1 or QQR17805_1 or QQR18913_1 or QQR18995_1

7. Trihexosylceramide N-acetylhexosaminohydrolase, EC 3.2.1.52, 3.2.1.29, 3.2.1.30
   H2O + Globoside → Trihexosylceramide + N-Acetyl-beta-D-galactosamine  (cytosol)
   Genes: QQR17804_1 or QQR17805_1 or QQR18913_1 or QQR18995_1

8. N-Acetyl-D-galactosaminyl-(N-acetylneuraminyl)-D-galactosyl-D- glucosylceramide N-acetylhexosaminohydrolase, EC 3.2.1.52, 3.2.1.29, 3.2.1.30
   H2O + GM2 → GM3 + N-Acetyl-beta-D-galactosamine  (cytosol)
   Genes: QQR17804_1 or QQR17805_1 or QQR18913_1 or QQR18995_1

Genes: QQR17804_1, QQR17805_1, QQR18913_1, QQR18995_1